P3_G8 (Mvgnu/glyclact): Transport, ABC system
Organism: an organism or community that the file does not name
25 reactions and 29 genes.
The model file names no subsystems; reactions are grouped by the subsystem or pathway that their identifiers have in BiGG, VMH, KEGG or MetaCyc, so a group may be only a fragment of its pathway.

1. D amino valeric acid transport via ABC system  periplasm
   5-Aminopentanoate [periplasm] + ATP [cytosol] + H2O [cytosol] -> 5-Aminopentanoate [cytosol] + ADP [cytosol] + H+ [cytosol] + Phosphate [cytosol]
   Genes: MAJGOJGM_01962 and MAJGOJGM_01965 and MAJGOJGM_03291

2. L Alaninylglutamate  LalaLglu  transport via ABC system  periplasm
   L-alanine-L-glutamate [periplasm] + ATP [cytosol] + H2O [cytosol] -> L-alanine-L-glutamate [cytosol] + ADP [cytosol] + H+ [cytosol] + Phosphate [cytosol]
   Genes: MAJGOJGM_05152 and MAJGOJGM_05837 and MAJGOJGM_05966 and MAJGOJGM_05967 and MAJGOJGM_05968

3. L Alaninylhistidine  Ala His  transport via ABC system  periplasm
   L alaninylhistidine [periplasm] + ATP [cytosol] + H2O [cytosol] -> ADP [cytosol] + L alaninylhistidine [cytosol] + H+ [cytosol] + Phosphate [cytosol]
   Genes: MAJGOJGM_05152 and MAJGOJGM_05837 and MAJGOJGM_05966 and MAJGOJGM_05967 and MAJGOJGM_05968

4. L Alaninylleucine  Ala Leu  transport via ABC system  periplasm
   L alaninylleucine [periplasm] + ATP [cytosol] + H2O [cytosol] -> ADP [cytosol] + L alaninylleucine [cytosol] + H+ [cytosol] + Phosphate [cytosol]
   Genes: MAJGOJGM_05152 and MAJGOJGM_05837 and MAJGOJGM_05966 and MAJGOJGM_05967 and MAJGOJGM_05968

5. L Alaninylthreonine  Ala thr  transport via ABC system  periplasm
   L alaninylthreonine [periplasm] + ATP [cytosol] + H2O [cytosol] -> ADP [cytosol] + L alaninylthreonine [cytosol] + H+ [cytosol] + Phosphate [cytosol]
   Genes: MAJGOJGM_05152 and MAJGOJGM_05837 and MAJGOJGM_05966 and MAJGOJGM_05967 and MAJGOJGM_05968

6. L Alaninyltryptophan  Ala Trp  transport via ABC system  periplasm
   L alaninyltryptophan [periplasm] + ATP [cytosol] + H2O [cytosol] -> ADP [cytosol] + L alaninyltryptophan [cytosol] + H+ [cytosol] + Phosphate [cytosol]
   Genes: MAJGOJGM_05152 and MAJGOJGM_05837 and MAJGOJGM_05966 and MAJGOJGM_05967 and MAJGOJGM_05968

7. Carnosine transport via ABC system  periplasm
   ATP [cytosol] + L-Carnosine [periplasm] + H2O [cytosol] -> ADP [cytosol] + L-Carnosine [cytosol] + H+ [cytosol] + Phosphate [cytosol]
   Genes: MAJGOJGM_05152 and MAJGOJGM_05837 and MAJGOJGM_05966 and MAJGOJGM_05967 and MAJGOJGM_05968

8. Choline sulfate ABC transporter
   ATP [cytosol] + Choline sulfate [periplasm] + H2O [cytosol] -> ADP [cytosol] + Choline sulfate [cytosol] + H+ [cytosol] + Phosphate [cytosol]
   Genes: (MAJGOJGM_00254 and MAJGOJGM_00256) or (MAJGOJGM_00254 and MAJGOJGM_00256 and MAJGOJGM_00257)

9. D lysine transport via ABC system  periplasm
   ATP [cytosol] + H2O [cytosol] + D-Lysine [periplasm] -> ADP [cytosol] + H+ [cytosol] + D-Lysine [cytosol] + Phosphate [cytosol]
   Genes: MAJGOJGM_02804 or MAJGOJGM_03701 or MAJGOJGM_03703

10. Dimethyl sulfone transport via ABC system  periplasm
   ATP [cytosol] + Dimethyl sulfone [periplasm] + H2O [cytosol] -> ADP [cytosol] + Dimethyl sulfone [cytosol] + H+ [cytosol] + Phosphate [cytosol]
   Genes: (MAJGOJGM_00299 and MAJGOJGM_00300 and MAJGOJGM_00301) or (MAJGOJGM_04763 and MAJGOJGM_04764 and MAJGOJGM_06969)

11. D Ornithine transport via ABC system  periplasm
   ATP [cytosol] + H2O [cytosol] + D-Ornithine [periplasm] -> ADP [cytosol] + H+ [cytosol] + D-Ornithine [cytosol] + Phosphate [cytosol]
   Genes: MAJGOJGM_03701

12. D valine transport via ABC system  periplasm
   ATP [cytosol] + H2O [cytosol] + D Valine [periplasm] -> ADP [cytosol] + H+ [cytosol] + Phosphate [cytosol] + D Valine [cytosol]
   Genes: MAJGOJGM_01072 and MAJGOJGM_01961 and MAJGOJGM_06752

13. L Glycinylglutamine  Gly Gln  transport via ABC system  periplasm
   ATP [cytosol] + L glycinylglutamine [periplasm] + H2O [cytosol] -> ADP [cytosol] + L glycinylglutamine [cytosol] + H+ [cytosol] + Phosphate [cytosol]
   Genes: MAJGOJGM_05152 and MAJGOJGM_05837 and MAJGOJGM_05966 and MAJGOJGM_05967 and MAJGOJGM_05968

14. L Glycinylglutamate  Gly Glu  transport via ABC system  periplasm
   ATP [cytosol] + L glycinylglutamate [periplasm] + H2O [cytosol] -> ADP [cytosol] + L glycinylglutamate [cytosol] + H+ [cytosol] + Phosphate [cytosol]
   Genes: MAJGOJGM_05152 and MAJGOJGM_05837 and MAJGOJGM_05966 and MAJGOJGM_05967 and MAJGOJGM_05968

15. L Glycinilglycine  Gly Gly  transport via ABC system  periplasm
   ATP [cytosol] + Glycylglycine [periplasm] + H2O [cytosol] -> ADP [cytosol] + Glycylglycine [cytosol] + H+ [cytosol] + Phosphate [cytosol]
   Genes: MAJGOJGM_05152 and MAJGOJGM_05837 and MAJGOJGM_05966 and MAJGOJGM_05967 and MAJGOJGM_05968

16. L Glycinylmethionine  Gly Met  transport via ABC system  periplasm
   ATP [cytosol] + L Glycinylmethionine [periplasm] + H2O [cytosol] -> ADP [cytosol] + L Glycinylmethionine [cytosol] + H+ [cytosol] + Phosphate [cytosol]
   Genes: MAJGOJGM_05152 and MAJGOJGM_05837 and MAJGOJGM_05966 and MAJGOJGM_05967 and MAJGOJGM_05968

17. L Glycinilphenylalanin  Gly Phe  transport via ABC system  periplasm
   ATP [cytosol] + Glycylphenylalanine [periplasm] + H2O [cytosol] -> ADP [cytosol] + Glycylphenylalanine [cytosol] + H+ [cytosol] + Phosphate [cytosol]
   Genes: MAJGOJGM_05152 and MAJGOJGM_05837 and MAJGOJGM_05966 and MAJGOJGM_05967 and MAJGOJGM_05968

18. L Glycinylserine  Gly Ser  transport via ABC system  periplasm
   ATP [cytosol] + L glycinylserine [periplasm] + H2O [cytosol] -> ADP [cytosol] + L glycinylserine [cytosol] + H+ [cytosol] + Phosphate [cytosol]
   Genes: MAJGOJGM_05152 and MAJGOJGM_05837 and MAJGOJGM_05966 and MAJGOJGM_05967 and MAJGOJGM_05968

19. L Histidinylglycine  His Gly  transport via ABC system  periplasm
   ATP [cytosol] + H2O [cytosol] + L histidinylglycine [periplasm] -> ADP [cytosol] + H+ [cytosol] + L histidinylglycine [cytosol] + Phosphate [cytosol]
   Genes: MAJGOJGM_05152 and MAJGOJGM_05837 and MAJGOJGM_05966 and MAJGOJGM_05967 and MAJGOJGM_05968

20. L Histidinylhistidine  His His  transport via ABC system  periplasm
   ATP [cytosol] + H2O [cytosol] + L histidinylhistidine [periplasm] -> ADP [cytosol] + H+ [cytosol] + L histidinylhistidine [cytosol] + Phosphate [cytosol]
   Genes: MAJGOJGM_05152 and MAJGOJGM_05837 and MAJGOJGM_05966 and MAJGOJGM_05967 and MAJGOJGM_05968

21. L leucylleucine  leuleu  transport via ABC system  periplasm
   ATP [cytosol] + H2O [cytosol] + Leucylleucine [periplasm] -> ADP [cytosol] + H+ [cytosol] + Leucylleucine [cytosol] + Phosphate [cytosol]
   Genes: MAJGOJGM_05152 and MAJGOJGM_05837 and MAJGOJGM_05966 and MAJGOJGM_05967 and MAJGOJGM_05968

22. Phenylacetaldehyde transport via ABC system  periplasm
   ATP [cytosol] + H2O [cytosol] + Phenylacetaldehyde [periplasm] -> ADP [cytosol] + H+ [cytosol] + Phenylacetaldehyde [cytosol] + Phosphate [cytosol]
   Genes: MAJGOJGM_05328

23. Phenyl ethylamine transport via ABC system  periplasm
   ATP [cytosol] + H2O [cytosol] + Phenethylamine [periplasm] -> ADP [cytosol] + H+ [cytosol] + Phenethylamine [cytosol] + Phosphate [cytosol]
   Genes: MAJGOJGM_05328

24. Urea transport via ABC system (periplasm)
   ATP [cytosol] + H2O [cytosol] + Urea [periplasm] -> ADP [cytosol] + H+ [cytosol] + Phosphate [cytosol] + Urea [cytosol]
   Genes: (MAJGOJGM_03517 and MAJGOJGM_03518 and MAJGOJGM_03519 and MAJGOJGM_03520) or (MAJGOJGM_03517 and MAJGOJGM_03518 and MAJGOJGM_03519 and MAJGOJGM_03521)

25. Pentanesulfonate transport via ABC system  periplasm
   ATP [cytosol] + H2O [cytosol] + Pentanesulfonate [periplasm] -> ADP [cytosol] + H+ [cytosol] + Pentanesulfonate [cytosol] + Phosphate [cytosol]
   Genes: (MAJGOJGM_00299 and MAJGOJGM_00300 and MAJGOJGM_00301) or (MAJGOJGM_04763 and MAJGOJGM_04764 and MAJGOJGM_06969)